One subsystem of Path2Models BMID000000141284, a genome-scale metabolic model of Dehalococcoides sp. (strain BAV1): 1 reaction and 4 genes.
The model assigns no subsystems; reactions are grouped by the KEGG pathway of their KEGG reaction, so a group may be only a fragment of its pathway. Arrows are two-way because the pipeline did not curate directions.

- indole + D-glyceraldehyde 3-phosphate ⇌ (1S,2R)-1-C-(indol-3-yl)glycerol 3-phosphate(2-) in the intracellular. (1S,2R)-1-C-(indol-3-yl)glycerol 3-phosphate D-glyceraldehyde-3-phosphate-lyase (EC 4.1.2.8, 4.2.1.20), encoded by DehaBAV1_1278 or MetaCyc_GH6D_951_MONOMER or MetaCyc_GH6D_1323_MONOMER or MetaCyc_GH6D_1324_MONOMER.

Subsystem: Benzoxazinoid biosynthesis